SRR9275152.asm1 (Gibbons-Lab/2021_microbiome_course_data): Methylglyoxal Metabolism
Organism: an organism or community that the file does not name
5 reactions and 8 genes.
The model file names no subsystems; reactions are grouped by the subsystem or pathway that their identifiers have in BiGG, VMH, KEGG or MetaCyc, so a group may be only a fragment of its pathway.

1. Aminoacetone:oxygen oxidoreductase(deaminating)(flavin-containing) (AACTOOR), EC 1.4.3.21, 1.4.3.4, 1.4.3.6
   Aminoacetone + H2O + O2 => Hydrogen peroxide + Methylglyoxal + Ammonium  (cytosol)

2. Aldose reductase (methylglyoxal) (ALR2), EC 1.1.1.-
   H+ + Methylglyoxal + NADPH => Acetol cytosol + NADP+  (cytosol)
   Genes: k141_100_11 or k141_126_16 or k141_56_2 or k141_64_31 or k141_76_35

3. Hydroxyacylglutathione hydrolase (GLYOX), EC 3.1.2.6
   H2O + (R)-S-Lactoylglutathione => Reduced glutathione + H+ + D-Lactate  (cytosol)
   Genes: k141_138_2

4. Lacaldehyde reductase (R-propane-1,2-diol forming) (LCARR), EC 1.1.1.77
   H+ + D-Lactaldehyde + NADH <=> (R)-Propane-1,2-diol + NAD+  (cytosol)
   Genes: k141_126_26

5. Methylglyoxal synthase (MGSA), EC 4.2.3.3
   Dihydroxyacetone phosphate => Methylglyoxal + Phosphate  (cytosol)
   Genes: k141_16_36 (can also be spontaneous)

Genes: k141_100_11, k141_126_16, k141_56_2, k141_64_31, k141_76_35, k141_138_2, k141_126_26, k141_16_36